A KEGG organism pathway
Organism: Brucella abortus BDW (Prokaryotes > Bacteria > Alphaproteobacteria > Brucella)
Derived from the reference map by orthology, which does not show that the pathway is active here.

Reaction sequence 1:
1) Pyruvate => (S)-2-Acetolactate. (S)-2-Acetolactate + CO2 <=> 2 Pyruvate (R00226, EC 2.2.1.6). Catalysed by acetolactate synthase I/II/III large subunit: DK48_2410, ilvB (DK48_744); acetolactate synthase I/III small subunit: ilvN (DK48_745).
2) (S)-2-Acetolactate <=> 3-Hydroxy-3-methyl-2-oxobutanoic acid (R05071, EC 1.1.1.86). Catalysed by ketol-acid reductoisomerase: ilvC (DK48_751).
3) 3-Hydroxy-3-methyl-2-oxobutanoic acid => (R)-2,3-Dihydroxy-3-methylbutanoate. (R)-2,3-Dihydroxy-3-methylbutanoate + NADP+ <=> 3-Hydroxy-3-methyl-2-oxobutanoic acid + NADPH + H+ (R04440, EC 1.1.1.86). Catalysed by ketol-acid reductoisomerase: ilvC.
Alternative to steps 2-3: (S)-2-Acetolactate => (R)-2,3-Dihydroxy-3-methylbutanoate. (R)-2,3-Dihydroxy-3-methylbutanoate + NADP+ <=> (S)-2-Acetolactate + NADPH + H+ (R04439, EC 1.1.1.86). Catalysed by ketol-acid reductoisomerase: ilvC.
4) (R)-2,3-Dihydroxy-3-methylbutanoate => 3-Methyl-2-oxobutanoic acid. (R)-2,3-Dihydroxy-3-methylbutanoate <=> 3-Methyl-2-oxobutanoic acid + H2O (R04441, EC 4.2.1.9). Catalysed by dihydroxy-acid dehydratase: ilvD (DK48_2009).
5) 3-Methyl-2-oxobutanoic acid <=> L-Valine. L-Valine + 2-Oxoglutarate <=> 3-Methyl-2-oxobutanoic acid + L-Glutamate (R01214, EC 2.6.1.42). Catalysed by branched-chain amino acid aminotransferase: DK48_2144.
6) New starting compound: 2-Oxobutanoate => (S)-2-Aceto-2-hydroxybutanoate. Pyruvate + 2-Oxobutanoate <=> (S)-2-Aceto-2-hydroxybutanoate + CO2 (R08648, EC 2.2.1.6). Catalysed by acetolactate synthase I/II/III large subunit: DK48_2410, ilvB; acetolactate synthase I/III small subunit: ilvN.
7) (S)-2-Aceto-2-hydroxybutanoate <=> (R)-3-Hydroxy-3-methyl-2-oxopentanoate (R05069, EC 1.1.1.86). Catalysed by ketol-acid reductoisomerase: ilvC.
8) (R)-3-Hydroxy-3-methyl-2-oxopentanoate => (R)-2,3-Dihydroxy-3-methylpentanoate. (R)-2,3-Dihydroxy-3-methylpentanoate + NADP+ <=> (R)-3-Hydroxy-3-methyl-2-oxopentanoate + NADPH + H+ (R05068, EC 1.1.1.86). Catalysed by ketol-acid reductoisomerase: ilvC.
9) (R)-2,3-Dihydroxy-3-methylpentanoate => (S)-3-Methyl-2-oxopentanoic acid. (R)-2,3-Dihydroxy-3-methylpentanoate <=> (S)-3-Methyl-2-oxopentanoic acid + H2O (R05070, EC 4.2.1.9). Catalysed by dihydroxy-acid dehydratase: ilvD.
10) (S)-3-Methyl-2-oxopentanoic acid <=> L-Isoleucine. L-Isoleucine + 2-Oxoglutarate <=> (S)-3-Methyl-2-oxopentanoic acid + L-Glutamate (R02199, EC 2.6.1.42). Catalysed by branched-chain amino acid aminotransferase: DK48_2144.

Reaction sequence 2:
1) Oxaloacetate + Acetyl-CoA => Citrate. Citrate + CoA <=> Acetyl-CoA + H2O + Oxaloacetate (R00351, EC 2.3.3.1). Catalysed by citrate synthase: gltA (DK48_967).
2) Citrate => Isocitrate. Citrate <=> cis-Aconitate + H2O (R01325, EC 4.2.1.3). Catalysed by aconitate hydratase A / 2-methylisocitrate dehydratase: acnA (DK48_2015). Then: Isocitrate <=> cis-Aconitate + H2O (R01900, EC 4.2.1.3). Catalysed by aconitate hydratase A / 2-methylisocitrate dehydratase: acnA. Alternatively: Citrate <=> Isocitrate (R01324, EC 4.2.1.3). Catalysed by aconitate hydratase A / 2-methylisocitrate dehydratase: acnA.
3) Isocitrate => 2-Oxoglutarate. Isocitrate + NADP+ <=> Oxalosuccinate + NADPH + H+ (R01899, EC 1.1.1.42). Catalysed by isocitrate dehydrogenase: DK48_921. Then: Oxalosuccinate <=> 2-Oxoglutarate + CO2 (R00268, EC 1.1.1.42). Catalysed by isocitrate dehydrogenase: DK48_921. Alternatively: Isocitrate + NADP+ <=> 2-Oxoglutarate + CO2 + NADPH + H+ (R00267, EC 1.1.1.42). Catalysed by isocitrate dehydrogenase: DK48_921.

Reaction sequence 3:
1) L-Glutamate => N-Acetyl-L-glutamate. Acetyl-CoA + L-Glutamate <=> CoA + N-Acetyl-L-glutamate (R00259, EC 2.3.1.1). Catalysed by glutamate N-acetyltransferase / amino-acid N-acetyltransferase: argJ (DK48_238).
2) N-Acetyl-L-glutamate => N-Acetyl-L-glutamate 5-phosphate. ATP + N-Acetyl-L-glutamate <=> ADP + N-Acetyl-L-glutamate 5-phosphate (R02649, EC 2.7.2.8). Catalysed by acetylglutamate kinase: argB (DK48_2867).
3) N-Acetyl-L-glutamate 5-phosphate => N-Acetyl-L-glutamate 5-semialdehyde. N-Acetyl-L-glutamate 5-semialdehyde + Orthophosphate + NADP+ <=> N-Acetyl-L-glutamate 5-phosphate + NADPH + H+ (R03443, EC 1.2.1.38). Catalysed by N-acetyl-gamma-glutamyl-phosphate reductase: argC (DK48_1314).
4) N-Acetyl-L-glutamate 5-semialdehyde => N-Acetylornithine. N-Acetylornithine + 2-Oxoglutarate <=> N-Acetyl-L-glutamate 5-semialdehyde + L-Glutamate (R02283, EC 2.6.1.11). Catalysed by acetylornithine/N-succinyldiaminopimelate aminotransferase: argD (DK48_1776).
5) N-Acetylornithine => L-Ornithine. N-Acetylornithine + L-Glutamate <=> L-Ornithine + N-Acetyl-L-glutamate (R02282, EC 2.3.1.35). Catalysed by glutamate N-acetyltransferase / amino-acid N-acetyltransferase: argJ.

Reaction sequence 4:
1) 3-Methyl-2-oxobutanoic acid + Acetyl-CoA => alpha-Isopropylmalate. alpha-Isopropylmalate + CoA <=> Acetyl-CoA + 3-Methyl-2-oxobutanoic acid + H2O (R01213, EC 2.3.3.13). Catalysed by 2-isopropylmalate synthase: DK48_1417, DK48_1419, leuA (DK48_581).
2) alpha-Isopropylmalate => (2R,3S)-3-Isopropylmalate. alpha-Isopropylmalate <=> 2-Isopropylmaleate + H2O (R03968, EC 4.2.1.33). Catalysed by 3-isopropylmalate/(R)-2-methylmalate dehydratase large subunit: leuC (DK48_270); 3-isopropylmalate/(R)-2-methylmalate dehydratase small subunit: leuD (DK48_2346). Then: (2R,3S)-3-Isopropylmalate <=> 2-Isopropylmaleate + H2O (R04001, EC 4.2.1.33). Catalysed by 3-isopropylmalate/(R)-2-methylmalate dehydratase large subunit: leuC; 3-isopropylmalate/(R)-2-methylmalate dehydratase small subunit: leuD.
3) (2R,3S)-3-Isopropylmalate => 4-Methyl-2-oxopentanoate. (2R,3S)-3-Isopropylmalate + NAD+ <=> (2S)-2-Isopropyl-3-oxosuccinate + NADH + H+ (R04426, EC 1.1.1.85). Catalysed by 3-isopropylmalate dehydrogenase: leuB (DK48_2353). Then: 4-Methyl-2-oxopentanoate + CO2 <=> (2S)-2-Isopropyl-3-oxosuccinate (R01652). Non-enzymatic.

Reaction sequence 5 (genes listed for only part of it):
1) Pyruvate => (R)-2-Methylmalate. Reaction R07399. No gene is listed for this step.
2) (R)-2-Methylmalate => 2-Methylmaleate. (R)-2-Methylmalate <=> 2-Methylmaleate + H2O (R03896, EC 4.2.1.35). Catalysed by 3-isopropylmalate/(R)-2-methylmalate dehydratase large subunit: leuC; 3-isopropylmalate/(R)-2-methylmalate dehydratase small subunit: leuD.
3) 2-Methylmaleate => D-erythro-3-Methylmalate. 2-Methylmaleate + H2O <=> D-erythro-3-Methylmalate (R03898, EC 4.2.1.35). Catalysed by 3-isopropylmalate/(R)-2-methylmalate dehydratase large subunit: leuC; 3-isopropylmalate/(R)-2-methylmalate dehydratase small subunit: leuD.
4) D-erythro-3-Methylmalate => 2-Oxobutanoate. 2-Oxobutanoate + CO2 + NADH + H+ <=> D-erythro-3-Methylmalate + NAD+ (R00994, EC 1.1.1.85). Catalysed by 3-isopropylmalate dehydrogenase: leuB.

Further reactions:
L-Aspartate => 4-Phospho-L-aspartate. ATP + L-Aspartate <=> ADP + 4-Phospho-L-aspartate (R00480, EC 2.7.2.4). Catalysed by aspartate kinase: DK48_302.
4-Phospho-L-aspartate => L-Aspartate 4-semialdehyde. L-Aspartate 4-semialdehyde + Orthophosphate + NADP+ <=> 4-Phospho-L-aspartate + NADPH + H+ (R02291, EC 1.2.1.11). Catalysed by aspartate-semialdehyde dehydrogenase: asd (DK48_2350).
Links 2-Oxoglutarate + L-Phenylalanine and L-Glutamate + Phenylpyruvate. L-Phenylalanine + 2-Oxoglutarate <=> Phenylpyruvate + L-Glutamate (R00694, EC 2.6.1.1). Catalysed by aspartate aminotransferase: DK48_646.
Links 2-Oxoglutarate + L-Tyrosine and L-Glutamate + 3-(4-Hydroxyphenyl)pyruvate. L-Tyrosine + 2-Oxoglutarate <=> 3-(4-Hydroxyphenyl)pyruvate + L-Glutamate (R00734, EC 2.6.1.1). Catalysed by aspartate aminotransferase: DK48_646.
2-Oxoglutarate => Succinyl-CoA. 2-Oxoglutarate + CoA + NAD+ <=> Succinyl-CoA + CO2 + NADH + H+ (R08549, EC 1.2.1.105). Catalysed by 2-oxoglutarate dehydrogenase E1 component: sucA (DK48_253); dihydrolipoyl dehydrogenase: lpdA (DK48_258), lpdA (DK48_3119), lpdA (DK48_987); 2-oxoglutarate dehydrogenase E2 component (dihydrolipoamide succinyltransferase): sucB (DK48_254).
2-Oxoadipate => Glutaryl-CoA. 2-Oxoadipate + CoA + NAD+ <=> Glutaryl-CoA + CO2 + NADH + H+ (R01933, EC 1.2.1.-). Catalysed by dihydrolipoyl dehydrogenase: lpdA; 2-oxoglutarate dehydrogenase E2 component (dihydrolipoamide succinyltransferase): sucB.
Pyruvate => Acetyl-CoA. Pyruvate + CoA + NAD+ <=> Acetyl-CoA + CO2 + NADH + H+ (R00209, EC 1.2.1.104). Catalysed by pyruvate dehydrogenase E1 component subunit alpha: pdhA (DK48_984); pyruvate dehydrogenase E1 component subunit beta: DK48_985; dihydrolipoyl dehydrogenase: lpdA; pyruvate dehydrogenase E2 component (dihydrolipoyllysine-residue acetyltransferase): DK48_2655, DK48_986.
3-Methyl-2-oxobutanoic acid => 2-Methylpropanoyl-CoA. 3-Methyl-2-oxobutanoic acid + CoA + NAD+ <=> 2-Methylpropanoyl-CoA + CO2 + NADH + H+ (R01210, EC 1.2.1.25). Catalysed by 2-oxoisovalerate dehydrogenase E1 component subunit alpha: bkdA1 (DK48_3115); 2-oxoisovalerate dehydrogenase E1 component subunit beta: bkdA2 (DK48_3116); dihydrolipoyl dehydrogenase: lpdA; 2-oxoisovalerate dehydrogenase E2 component (dihydrolipoyl transacylase): bkdB (DK48_3117); 2-oxoisovalerate dehydrogenase E1 component: DK48_2656, DK48_2811.
2-Oxobutanoate <=> (S)-2-Aminobutanoate. (S)-2-Aminobutanoate + 2-Oxoglutarate <=> 2-Oxobutanoate + L-Glutamate (R10991, EC 2.6.1.42). Catalysed by branched-chain amino acid aminotransferase: DK48_2144.
(S)-3-Methyl-2-oxopentanoic acid => (S)-2-Methylbutanoyl-CoA. (S)-3-Methyl-2-oxopentanoic acid + CoA + NAD+ <=> (S)-2-Methylbutanoyl-CoA + CO2 + NADH + H+ (R03171, EC 1.2.1.25). Catalysed by 2-oxoisovalerate dehydrogenase E1 component subunit alpha: bkdA1; 2-oxoisovalerate dehydrogenase E1 component subunit beta: bkdA2; dihydrolipoyl dehydrogenase: lpdA; 2-oxoisovalerate dehydrogenase E2 component (dihydrolipoyl transacylase): bkdB; 2-oxoisovalerate dehydrogenase E1 component: DK48_2656, DK48_2811.
Oxaloacetate <=> L-Aspartate. L-Aspartate + 2-Oxoglutarate <=> Oxaloacetate + L-Glutamate (R00355, EC 2.6.1.1). Catalysed by aspartate aminotransferase: DK48_646.
alpha-Isopropylmalate => (2R,3S)-3-Isopropylmalate. (2R,3S)-3-Isopropylmalate <=> alpha-Isopropylmalate (R10170, EC 4.2.1.33). Catalysed by 3-isopropylmalate/(R)-2-methylmalate dehydratase large subunit: leuC; 3-isopropylmalate/(R)-2-methylmalate dehydratase small subunit: leuD.
(2R,3S)-3-Isopropylmalate => 4-Methyl-2-oxopentanoate. (2R,3S)-3-Isopropylmalate + NAD+ <=> 4-Methyl-2-oxopentanoate + CO2 + NADH + H+ (R10052, EC 1.1.1.85). Catalysed by 3-isopropylmalate dehydrogenase: leuB.
4-Methyl-2-oxopentanoate <=> L-Leucine. L-Leucine + 2-Oxoglutarate <=> 4-Methyl-2-oxopentanoate + L-Glutamate (R01090, EC 2.6.1.42). Catalysed by branched-chain amino acid aminotransferase: DK48_2144.
4-Methyl-2-oxopentanoate => 3-Methylbutanoyl-CoA. 4-Methyl-2-oxopentanoate + CoA + NAD+ <=> 3-Methylbutanoyl-CoA + CO2 + NADH + H+ (R01651, EC 1.2.1.25). Catalysed by 2-oxoisovalerate dehydrogenase E1 component subunit alpha: bkdA1; 2-oxoisovalerate dehydrogenase E1 component subunit beta: bkdA2; dihydrolipoyl dehydrogenase: lpdA; 2-oxoisovalerate dehydrogenase E2 component (dihydrolipoyl transacylase): bkdB; 2-oxoisovalerate dehydrogenase E1 component: DK48_2656, DK48_2811.
2-(2'-Methylthio)ethylmalic acid <=> 3-(2'-Methylthio)ethylmalic acid (R08620, EC 4.2.1.170). Catalysed by 3-isopropylmalate/(R)-2-methylmalate dehydratase large subunit: leuC.
Links 2-Oxo-5-methylthiopentanoic acid and Homomethionine. 2-Oxo-5-methylthiopentanoic acid + L-Amino acid <=> Homomethionine + 2-Oxo acid (R08622, EC 2.6.1.-). Catalysed by branched-chain amino acid aminotransferase: DK48_2144.
2-(3'-Methylthio)propylmalic acid <=> 3-(3'-Methylthio)propylmalic acid (R08624, EC 4.2.1.170). Catalysed by 3-isopropylmalate/(R)-2-methylmalate dehydratase large subunit: leuC.
Links 2-Oxo-6-methylthiohexanoic acid and Dihomomethionine. 2-Oxo-6-methylthiohexanoic acid + L-Amino acid <=> Dihomomethionine + 2-Oxo acid (R08626, EC 2.6.1.-). Catalysed by branched-chain amino acid aminotransferase: DK48_2144.
2-(4'-Methylthio)butylmalic acid <=> 3-(4'-Methylthio)butylmalic acid (R08628, EC 4.2.1.170). Catalysed by 3-isopropylmalate/(R)-2-methylmalate dehydratase large subunit: leuC.
2-(5'-Methylthio)pentylmalic acid <=> 3-(5'-Methylthio)pentylmalic acid (R08634, EC 4.2.1.170). Catalysed by 3-isopropylmalate/(R)-2-methylmalate dehydratase large subunit: leuC.
2-(6'-Methylthio)hexylmalic acid <=> 3-(6'-Methylthio)hexylmalic acid (R08641, EC 4.2.1.170). Catalysed by 3-isopropylmalate/(R)-2-methylmalate dehydratase large subunit: leuC.
2-(7'-Methylthio)heptylmalic acid <=> 3-(7'-Methylthio)heptylmalic acid (R08645, EC 4.2.1.170). Catalysed by 3-isopropylmalate/(R)-2-methylmalate dehydratase large subunit: leuC.

This pathway is 2-Oxocarboxylic acid metabolism - Brucella abortus BDW.
KEGG pathway babb01210
Class: Pathway map

2-Oxocarboxylic acids, also called 2-oxo acids and alpha-keto acids, are the most elementary set of metabolites that includes pyruvate (2-oxopropanoate), 2-oxobutanoate, oxaloacetate (2-oxosuccinate) and 2-oxoglutarate. This diagram illustrates the architecture of chain extension and modification reaction modules for 2-oxocarboxylic acids. The chain extension module RM001 is a tricarboxylic pathway where acetyl-CoA derived carbon is used to extend the chain length by one. The chain modification modules RM002 (including RM032) and RM033, together with a reductive amination step (RC00006 or RC00036), generate basic and branched-chain amino acids, respectively. The modification module RM030 is used in the biosynthesis of glucosinolates, a class of plant secondary metabolites, for conversion to oxime followed by addition of thio-glucose moiety. Furthermore, the chain extension from 2-oxoadipate to 2-oxosuberate is followed by coenzyme B biosynthesis in methonogenic archaea.

Modules complete in this genome:
Valine/isoleucine biosynthesis, pyruvate => valine / 2-oxobutanoate => isoleucine (M00019)
Ornithine biosynthesis, glutamate => ornithine (M00028)
Citrate cycle, first carbon oxidation, oxaloacetate => 2-oxoglutarate (M00010)
Citrate cycle, second carbon oxidation, 2-oxoglutarate => oxaloacetate (M00011)
Leucine biosynthesis, 2-oxoisovalerate => 2-oxoisocaproate (M00432)
Pyruvate oxidation, pyruvate => acetyl-CoA (M00307)
